A KEGG organism pathway
Organism: Colwellia sp. PAMC 20917 (Prokaryotes > Bacteria > other Gammaproteobacteria > Colwellia)
Projected from a reference pathway through KEGG orthologs, so not all of it need apply to this organism.

[Genes]
  A3Q34_14430: outer membrane channel protein [K12340]
  A3Q34_08370: type II secretion system protein GspD [K02453]
  A3Q34_08375: hypothetical protein [K02452]
  A3Q34_08360: type II secretion system protein GspF [K02455]
  A3Q34_08355: type II secretion system protein GspG [K02456]
  A3Q34_08350: hypothetical protein [K02457]
  A3Q34_08345: type II secretion system protein GspI [K02458]
  A3Q34_08340: type II secretion system protein GspJ [K02459]
  A3Q34_08335: hypothetical protein [K02460]
  A3Q34_08330: hypothetical protein [K02461]
  A3Q34_08325: general secretion pathway protein GspM [K02462]
  A3Q34_08365: type II secretion system protein GspE [K02454; EC 7.4.2.8]
  A3Q34_01260: hypothetical protein [K03072]
  secD (A3Q34_14720): preprotein translocase subunit SecD [K03072]
  A3Q34_01265: preprotein translocase subunit SecF [K03074]
  A3Q34_14725: preprotein translocase subunit SecF [K03074]
  A3Q34_09000: preprotein translocase subunit SecE [K03073]
  A3Q34_01975: preprotein translocase subunit SecG [K03075]
  secY (A3Q34_09045): preprotein translocase subunit SecY [K03076]
  yajC (A3Q34_14715): preprotein translocase subunit YajC [K03210]
  A3Q34_10440: membrane protein insertase YidC [K03217]
  secA (A3Q34_07315): preprotein translocase subunit SecA [K03070; EC 7.4.2.8]
  A3Q34_10585: signal recognition particle-docking protein FtsY [K03110]
  A3Q34_09355: preprotein translocase subunit SecB [K03071]
  A3Q34_13815: signal recognition particle protein [K03106; EC 3.6.5.4]
  tatE (A3Q34_10620): preprotein translocase subunit SecA [K03116]
  A3Q34_10625: hypothetical protein [K03117]
  A3Q34_10630: twin-arginine protein translocation system subunit TatC [K03118]

Name of this pathway: Bacterial secretion system - Colwellia sp. PAMC 20917
KEGG pathway coz03070
Class: Environmental Information Processing > Membrane transport
